Other glycan degradation - Xylella fastidiosa 9a5c
KEGG pathway xfa00511
Organism: Xylella fastidiosa 9a5c (Prokaryotes > Bacteria > other Gammaproteobacteria > Xylella)
The steps and any description are KEGG's general ones. This genome's genes are matched to them by orthology.
Class: Metabolism > Glycan biosynthesis and metabolism

Genes:
- XF_0847: beta-hexosaminidase precursor [K12373; EC 3.2.1.52]
- XF_0846: beta-mannosidase precursor [K01192; EC 3.2.1.25]
- XF_2714: alpha-L-fucosidase [K01206; EC 3.2.1.51]
- XF_0106: hypothetical protein [K01206; EC 3.2.1.51]
